A KEGG organism pathway
Organism: Brucella abortus BDW (Prokaryotes > Bacteria > Alphaproteobacteria > Brucella)
Projected from a reference pathway through KEGG orthologs, so not all of it need apply to this organism.

Reactions:
- Lactoyl-CoA => (S)-Lactate. Lactoyl-CoA + Acetate <=> (S)-Lactate + Acetyl-CoA (R05508, EC 2.8.3.1). Catalysed by propionate CoA-transferase: DK48_138.
- Acrylamide => Acrylic acid. Acrylic acid + Ammonia <=> Acrylamide + H2O (R05551, EC 3.5.1.4). Catalysed by amidase: DK48_2597, DK48_2793.
- 3-Vinylcatechol => 2-Hydroxy-6-oxoocta-2,4,7-trienoate. 3-Vinylcatechol + Oxygen <=> 2-Hydroxy-6-oxoocta-2,4,7-trienoate (R05404, EC 1.13.11.2). Catalysed by catechol 2,3-dioxygenase: DK48_1258.
- 2-Phenylacetamide => Phenylacetic acid. 2-Phenylacetamide + H2O <=> Phenylacetic acid + Ammonia (R02540, EC 3.5.1.4). Catalysed by amidase: DK48_2597, DK48_2793.

The pathway described above: Styrene degradation - Brucella abortus BDW
KEGG pathway babb00643
Class: Metabolism > Xenobiotics biodegradation and metabolism
